Bifidobacterium breve DSM 20213 (Lishijiagg/GEM_for_AI_training): Threonine and Lysine Metabolism
Organism: Bifidobacterium breve DSM 20213 = JCM 1192
9 reactions and 9 genes.
The model file names no subsystems; reactions are grouped by the subsystem or pathway that their identifiers have in BiGG, VMH, KEGG or MetaCyc, so a group may be only a fragment of its pathway.

- L-homoserine + Nicotinamide adenine dinucleotide phosphate ⇌ L-Aspartate 4-semialdehyde + Proton + Nicotinamide adenine dinucleotide phosphate - reduced in the cytosol. Homoserine dehydrogenase (NADPH) (EC 1.1.1.3), encoded by 518634.7.1303.peg.
- L-Aspartate 4-semialdehyde + Nicotinamide adenine dinucleotide phosphate + Hydrogenphosphate ⇌ 4-Phospho-L-aspartate + Proton + Nicotinamide adenine dinucleotide phosphate - reduced in the cytosol. Aspartate-semialdehyde dehydrogenase (EC 1.2.1.11), encoded by 518634.7.203_2.peg.
- ATP-energy + L-homoserine → ADP + Proton + O-phosphonato-L-homoserine(2-) in the cytosol. Homoserine kinase (EC 2.7.1.39), encoded by 518634.7.1304_6.peg.
- Water + O-phosphonato-L-homoserine(2-) → Hydrogenphosphate + L-threonine in the cytosol. Threonine Synthase (EC 4.2.3.1), encoded by 518634.7.740.peg.
- Water + N-Succinyl-LL-2,6-diaminoheptanedioate → LL-2,6-Diaminoheptanedioate + Succinate in the cytosol. Succinyl-diaminopimelate desuccinylase (EC 3.5.1.18), encoded by 518634.7.1317.peg.
- LL-2,6-Diaminoheptanedioate ⇌ Meso-2,6-Diaminoheptanedioate in the cytosol. Diaminopimelate Epimerase (EC 5.1.1.7), encoded by dapF [WP_003828721.1] or dapF [BBBR_RS02985].
- Meso-2,6-Diaminoheptanedioate + Proton → Carbon dioxide + L-lysine in the cytosol. Diaminopimelate Decarboxylase (EC 4.1.1.20), encoded by 518634.7.1670_22.peg.
- 2-Oxoglutarate + N-Succinyl-LL-2,6-diaminoheptanedioate ⇌ L-glutamate + N-Succinyl-2-L-amino-6-oxoheptanedioate in the cytosol. Succinyldiaminopimelate transaminase (EC 2.6.1.17), encoded by 518634.7.1386_9.peg.
- Water + Succinyl-CoA + 2,3,4,5-Tetrahydrodipicolinate → Coenzyme A + N-Succinyl-2-L-amino-6-oxoheptanedioate in the cytosol. Tetrahydrodipicolinate succinylase (EC 2.3.1.117), encoded by 518634.7.1566.peg.